One subsystem of output (mishakula-group/BioEMMA_article), a genome-scale metabolic model of an organism or community that the file does not name: 73 reactions and 25 genes.

1. ATP:D-glucose 6-phosphotransferase, EC 2.7.1.1, 2.7.1.2
   D-Glucose + ATP -> H+ + ADP + D-glucose-6-phosphate  (cytosol)
   Genes: BJKHBEAE_00916

2. D-glucose-6-phosphate aldose-ketose-isomerase, EC 5.3.1.9
   D-glucose-6-phosphate <-> D-fructose-6-phosphate  (cytosol)
   Genes: BJKHBEAE_00894 or BJKHBEAE_01707

3. D-Fructose 6-phosphate:D-glyceraldehyde-3-phosphate glycolaldehyde transferase, EC 2.2.1.1
   D-fructose-6-phosphate + Glyceraldehyde3-phosphate <-> D-Xylulose5-phosphate + D-Erythrose4-phosphate  (cytosol)
   Genes: BJKHBEAE_01242 or BJKHBEAE_02395

4. D-Ribulose-5-phosphate 3-epimerase, EC 5.1.3.1
   D-Ribulose5-phosphate <-> D-Xylulose5-phosphate  (cytosol)
   Genes: BJKHBEAE_02721

5. D-Xylulose 5-phosphate D-glyceraldehyde-3-phosphate-lyase (adding phosphate; acetyl-phosphate-forming), EC 4.1.2.9
   Phosphate + D-Xylulose5-phosphate -> H2O + Acetylphosphate + Glyceraldehyde3-phosphate  (cytosol)

6. D-Glyceraldehyde-3-phosphate:NAD+ oxidoreductase(phosphorylating), EC 1.2.1.12
   Phosphate + NAD + Glyceraldehyde3-phosphate <-> H+ + NADH + 1,3-Bisphospho-D-glycerate  (cytosol)
   Genes: BJKHBEAE_00209 or BJKHBEAE_02388

7. ATP:3-phospho-D-glycerate 1-phosphotransferase, EC 2.7.2.3
   ATP + 3-Phosphoglycerate <-> ADP + 1,3-Bisphospho-D-glycerate  (cytosol)
   Genes: BJKHBEAE_02387

8. 3-phospho-D-glycerate 1,2-phosphomutase, EC 5.4.2.11
   H+ + 1,3-Bisphospho-D-glycerate -> DPG  (cytosol)
   Genes: BJKHBEAE_00648

9. 2,3-bisphospho-D-glycerate 2-phosphohydrolase, EC 5.4.2.11
   H2O + DPG -> Phosphate + 2 H+ + 3-Phosphoglycerate  (cytosol)
   Genes: BJKHBEAE_00648

10. 2-Phospho-D-glycerate 2,3-phosphomutase, EC 5.4.2.12
   2-Phospho-D-glycerate <-> 3-Phosphoglycerate  (cytosol)
   Genes: BJKHBEAE_00648 or BJKHBEAE_02165

11. Sedoheptulose-7-phosphate:D-glyceraldehyde-3-phosphate glycolaldehyde transferase, EC 2.2.1.1
   Glyceraldehyde3-phosphate + Sedoheptulose7-phosphate <-> ribose-5-phosphate + D-Xylulose5-phosphate  (cytosol)
   Genes: BJKHBEAE_01242 or BJKHBEAE_02395

12. D-ribose-5-phosphate aldose-ketose-isomerase, EC 5.3.1.6
   ribose-5-phosphate <-> D-Ribulose5-phosphate  (cytosol)
   Genes: BJKHBEAE_01778 or BJKHBEAE_02375

13. D-ribose-5-phosphate aldose-ketose-isomerase, EC 5.3.1.6
   alpha-D-Ribose 5-phosphate <-> D-Ribulose5-phosphate  (cytosol)
   Genes: BJKHBEAE_01778 or BJKHBEAE_02375

14. sedoheptulose-7-phosphate:D-glyceraldehyde-3-phosphate glycolaldehydetransferase, EC 2.2.1.1
   ribose-5-phosphate + Aminofructose 6-phosphate <-> Sedoheptulose7-phosphate + Iminoerythrose 4-phosphate  (cytosol)
   Genes: BJKHBEAE_01242 or BJKHBEAE_02395

15. sedoheptulose-7-phosphate:D-glyceraldehyde-3-phosphate glyceronetransferase, EC 2.2.1.2
   Glyceraldehyde3-phosphate + Sedoheptulose7-phosphate <-> D-fructose-6-phosphate + D-Erythrose4-phosphate  (cytosol)
   Genes: BJKHBEAE_01243 or BJKHBEAE_02317

16. beta-D-Glucose 6-phosphate ketol-isomerase, EC 5.3.1.9
   beta-D-Glucose 6-phosphate <-> D-fructose-6-phosphate  (cytosol)
   Genes: BJKHBEAE_00894 or BJKHBEAE_01707

17. beta-D-Fructose 6-phosphate:D-glyceraldehyde-3-phosphate glycolaldehyde transferase, EC 2.2.1.1
   Glyceraldehyde3-phosphate + 6-O-phosphonato-beta-D-fructofuranose <-> D-Xylulose5-phosphate + D-Erythrose4-phosphate  (cytosol)
   Genes: BJKHBEAE_01242 or BJKHBEAE_02395

18. D-xylulose-5-phosphate:thiamin diphosphate glycolaldehydetransferase, EC 2.2.1.1
   TPP + D-Xylulose5-phosphate <-> Glyceraldehyde3-phosphate + 2-(1,2-Dihydroxyethyl)-TPP  (cytosol)
   Genes: BJKHBEAE_01242 or BJKHBEAE_02395

19. Sedoheptulose-7-phosphate:D-glyceraldehyde-3-phosphate glycolaldehyde transferase, EC 2.2.1.1
   Glyceraldehyde3-phosphate + Sedoheptulose7-phosphate <-> D-Xylulose5-phosphate + alpha-D-Ribose 5-phosphate  (cytosol)
   Genes: BJKHBEAE_01242 or BJKHBEAE_02395

20. sedoheptulose-7-phosphate:D-glyceraldehyde-3-phosphate glycolaldehydetransferase, EC 2.2.1.1
   Aminofructose 6-phosphate + alpha-D-Ribose 5-phosphate <-> Sedoheptulose7-phosphate + Iminoerythrose 4-phosphate  (cytosol)
   Genes: BJKHBEAE_01242 or BJKHBEAE_02395

21. D-Sedoheptulose-7-phosphate:thiamin diphosphate glycolaldehydetransferase, EC 2.2.1.1
   TPP + Sedoheptulose7-phosphate <-> ribose-5-phosphate + 2-(1,2-Dihydroxyethyl)-TPP  (cytosol)
   Genes: BJKHBEAE_01242 or BJKHBEAE_02395

22. D-Sedoheptulose-7-phosphate:thiamin diphosphate glycolaldehydetransferase, EC 2.2.1.1
   TPP + Sedoheptulose7-phosphate <-> 2-(1,2-Dihydroxyethyl)-TPP + alpha-D-Ribose 5-phosphate  (cytosol)
   Genes: BJKHBEAE_01242 or BJKHBEAE_02395

23. ATP:acetate phosphotransferase, EC 2.7.2.1
   ATP + Acetate <-> ADP + Acetylphosphate  (cytosol)
   Genes: BJKHBEAE_00140 or BJKHBEAE_01008 or BJKHBEAE_01246 or BJKHBEAE_01247 or BJKHBEAE_01921

24. alpha-D-Glucose 6-phosphate ketol-isomerase, EC 5.3.1.9
   D-glucose-6-phosphate <-> beta-D-Glucose 6-phosphate  (cytosol)
   Genes: BJKHBEAE_00894 or BJKHBEAE_01707

25. 2-phospho-D-glycerate hydro-lyase (phosphoenolpyruvate-forming), EC 4.2.1.11
   2-Phospho-D-glycerate <-> H2O + Phosphoenolpyruvate  (cytosol)
   Genes: BJKHBEAE_00831

26. ATP:pyruvate 2-O-phosphotransferase, EC 2.7.1.40
   H+ + ADP + Phosphoenolpyruvate -> Pyruvate + ATP  (cytosol)
   Genes: BJKHBEAE_00134 or BJKHBEAE_00313

27. (S)-Lactate:NAD+ oxidoreductase, EC 1.1.1.27
   NAD + L-Lactate <-> H+ + Pyruvate + NADH  (cytosol)
   Genes: BJKHBEAE_03323 or BJKHBEAE_03324

28. GTP:pyruvate 2-O-phosphotransferase, EC 2.7.1.40
   H+ + Phosphoenolpyruvate + GDP -> Pyruvate + GTP  (cytosol)
   Genes: BJKHBEAE_00134 or BJKHBEAE_00313

29. CTP:pyruvate 2-O-phosphotransferase, EC 2.7.1.40
   H+ + Phosphoenolpyruvate + CDP -> Pyruvate + CTP  (cytosol)
   Genes: BJKHBEAE_00134 or BJKHBEAE_00313

30. UTP:pyruvate 2-O-phosphotransferase, EC 2.7.1.40
   H+ + UDP + Phosphoenolpyruvate -> Pyruvate + UTP  (cytosol)
   Genes: BJKHBEAE_00134 or BJKHBEAE_00313

31. ITP:pyruvate 2-O-phosphotransferase, EC 2.7.1.40
   H+ + Phosphoenolpyruvate + IDP -> Pyruvate + ITP  (cytosol)
   Genes: BJKHBEAE_00134 or BJKHBEAE_00313

32. ITP:D-glucose 6-phosphotransferase, EC 2.7.1.1, 2.7.1.2
   D-Glucose + ITP -> H+ + D-glucose-6-phosphate + IDP  (cytosol)
   Genes: BJKHBEAE_00916

33. ITP:D-fructose 6-phosphotransferase, EC 2.7.1.1, 2.7.1.2
   D-Fructose + ITP -> H+ + IDP + D-fructose-6-phosphate  (cytosol)
   Genes: BJKHBEAE_00916

34. ITP:D-mannose 6-phosphotransferase, EC 2.7.1.1, 2.7.1.2
   ITP + D-Mannose -> H+ + IDP + D-mannose-6-phosphate  (cytosol)
   Genes: BJKHBEAE_00916

35. ITP:D-glucosamine 6-phosphotransferase, EC 2.7.1.1, 2.7.1.2
   ITP + GLUM -> H+ + IDP + D-Glucosamine phosphate  (cytosol)
   Genes: BJKHBEAE_00916

36. ITP:D-hexose 6-phosphotransferase, EC 2.7.1.1, 2.7.1.2
   ITP + D-Hexose -> IDP + D-Hexose 6-phosphate  (cytosol)
   Genes: BJKHBEAE_00916

37. ITP:D-hexose 6-phosphotransferase, EC 2.7.1.1, 2.7.1.2
   ITP + Sorbitol -> H+ + IDP + Sorbitol 6-phosphate  (cytosol)
   Genes: BJKHBEAE_00916

38. ITP:D-glucose 6-phosphotransferase, EC 2.7.1.1, 2.7.1.2
   ITP + ALPHA-D-GLUCOSE -> H+ + IDP + 6-O-phosphonato-alpha-D-glucopyranose  (cytosol)
   Genes: BJKHBEAE_00916

39. alpha-D-Glucose 6-phosphate ketol-isomerase, EC 5.3.1.9
   6-O-phosphonato-alpha-D-glucopyranose <-> 6-O-phosphonato-beta-D-fructofuranose  (cytosol)
   Genes: BJKHBEAE_00894 or BJKHBEAE_01707

40. ITP:D-glucose 6-phosphotransferase, EC 2.7.1.1, 2.7.1.2
   beta-D-Glucose + ITP -> H+ + IDP + beta-D-Glucose 6-phosphate  (cytosol)
   Genes: BJKHBEAE_00916

41. ITP:D-fructose 6-phosphotransferase, EC 2.7.1.1, 2.7.1.2
   D-Fructose + ITP -> H+ + IDP + 6-O-phosphonato-beta-D-fructofuranose  (cytosol)
   Genes: BJKHBEAE_00916

42. ITP:D-mannose 6-phosphotransferase, EC 2.7.1.1, 2.7.1.2
   ITP + ALPHA-D-MANNOSE -> H+ + IDP + D-mannose-6-phosphate  (cytosol)
   Genes: BJKHBEAE_00916

43. ITP:D-mannose 6-phosphotransferase, EC 2.7.1.1, 2.7.1.2
   ITP + beta-D-Mannose -> H+ + IDP + D-mannose-6-phosphate  (cytosol)
   Genes: BJKHBEAE_00916

44. ITP:D-glucosamine 6-phosphotransferase, EC 2.7.1.1, 2.7.1.2
   ITP + beta-D-Glucosamine -> H+ + IDP + D-Glucosamine phosphate  (cytosol)
   Genes: BJKHBEAE_00916

45. dATP:pyruvate 2-O-phosphotransferase, EC 2.7.1.40
   H+ + Phosphoenolpyruvate + dADP -> Pyruvate + dATP  (cytosol)
   Genes: BJKHBEAE_00134 or BJKHBEAE_00313

46. dATP:D-glucose 6-phosphotransferase, EC 2.7.1.1, 2.7.1.2
   D-Glucose + dATP -> H+ + D-glucose-6-phosphate + dADP  (cytosol)
   Genes: BJKHBEAE_00916

47. dATP:D-fructose 6-phosphotransferase, EC 2.7.1.1, 2.7.1.2
   D-Fructose + dATP -> H+ + D-fructose-6-phosphate + dADP  (cytosol)
   Genes: BJKHBEAE_00916

48. dATP:D-mannose 6-phosphotransferase, EC 2.7.1.1, 2.7.1.2
   dATP + D-Mannose -> H+ + D-mannose-6-phosphate + dADP  (cytosol)
   Genes: BJKHBEAE_00916

49. dATP:D-glucosamine 6-phosphotransferase, EC 2.7.1.1, 2.7.1.2
   dATP + GLUM -> H+ + D-Glucosamine phosphate + dADP  (cytosol)
   Genes: BJKHBEAE_00916

50. dATP:D-hexose 6-phosphotransferase, EC 2.7.1.1, 2.7.1.2
   dATP + D-Hexose -> dADP + D-Hexose 6-phosphate  (cytosol)
   Genes: BJKHBEAE_00916

51. dATP:D-hexose 6-phosphotransferase, EC 2.7.1.1, 2.7.1.2
   Sorbitol + dATP -> H+ + dADP + Sorbitol 6-phosphate  (cytosol)
   Genes: BJKHBEAE_00916

52. dATP:D-glucose 6-phosphotransferase, EC 2.7.1.1, 2.7.1.2
   dATP + ALPHA-D-GLUCOSE -> H+ + dADP + 6-O-phosphonato-alpha-D-glucopyranose  (cytosol)
   Genes: BJKHBEAE_00916

53. dATP:D-glucose 6-phosphotransferase, EC 2.7.1.1, 2.7.1.2
   beta-D-Glucose + dATP -> H+ + dADP + beta-D-Glucose 6-phosphate  (cytosol)
   Genes: BJKHBEAE_00916

54. dATP:D-fructose 6-phosphotransferase, EC 2.7.1.1, 2.7.1.2
   D-Fructose + dATP -> H+ + dADP + 6-O-phosphonato-beta-D-fructofuranose  (cytosol)
   Genes: BJKHBEAE_00916

55. dATP:D-mannose 6-phosphotransferase, EC 2.7.1.1, 2.7.1.2
   dATP + ALPHA-D-MANNOSE -> H+ + D-mannose-6-phosphate + dADP  (cytosol)
   Genes: BJKHBEAE_00916

56. dATP:D-mannose 6-phosphotransferase, EC 2.7.1.1, 2.7.1.2
   dATP + beta-D-Mannose -> H+ + D-mannose-6-phosphate + dADP  (cytosol)
   Genes: BJKHBEAE_00916

57. dATP:D-glucosamine 6-phosphotransferase, EC 2.7.1.1, 2.7.1.2
   dATP + beta-D-Glucosamine -> H+ + D-Glucosamine phosphate + dADP  (cytosol)
   Genes: BJKHBEAE_00916

58. dGTP:pyruvate 2-O-phosphotransferase, EC 2.7.1.40
   H+ + Phosphoenolpyruvate + dGDP -> Pyruvate + dGTP  (cytosol)
   Genes: BJKHBEAE_00134 or BJKHBEAE_00313

59. NTP:pyruvate O2-phosphotransferase, EC 2.7.1.40
   H+ + Phosphoenolpyruvate + NDP -> Pyruvate + NTP  (cytosol)
   Genes: BJKHBEAE_00134 or BJKHBEAE_00313

60. ATP:D-fructose 6-phosphotransferase, EC 2.7.1.1, 2.7.1.2
   ATP + D-Fructose -> H+ + ADP + D-fructose-6-phosphate  (cytosol)
   Genes: BJKHBEAE_00916

61. ATP:D-mannose 6-phosphotransferase, EC 2.7.1.1, 2.7.1.2
   ATP + D-Mannose -> H+ + ADP + D-mannose-6-phosphate  (cytosol)
   Genes: BJKHBEAE_00916

62. ATP:beta-D-glucose 6-phosphotransferase, EC 2.7.1.1, 2.7.1.2
   beta-D-Glucose + ATP -> H+ + ADP + beta-D-Glucose 6-phosphate  (cytosol)
   Genes: BJKHBEAE_00916

63. ATP:D-glucosamine 6-phosphotransferase, EC 2.7.1.1, 2.7.1.2
   ATP + GLUM -> H+ + ADP + D-Glucosamine phosphate  (cytosol)
   Genes: BJKHBEAE_00916

64. ATP:D-hexose 6-phosphotransferase, EC 2.7.1.1, 2.7.1.2
   ATP + D-Hexose -> ADP + D-Hexose 6-phosphate  (cytosol)
   Genes: BJKHBEAE_00916

65. ATP:D-hexose 6-phosphotransferase, EC 2.7.1.1, 2.7.1.2
   ATP + Sorbitol -> H+ + ADP + Sorbitol 6-phosphate  (cytosol)
   Genes: BJKHBEAE_00916

66. 3-Mercaptolactate:NAD+ oxidoreductase, EC 1.1.1.27
   NAD + 3-Mercaptolactate <-> H+ + NADH + Mercaptopyruvate  (cytosol)
   Genes: BJKHBEAE_03323 or BJKHBEAE_03324

67. 3-Phospho-D-erythronate hydro-lyase, EC 4.2.1.11
   3-Phospho-D-erythronate <-> H2O + Phosphoenol-4-deoxy-3-tetrulosonate  (cytosol)
   Genes: BJKHBEAE_00831

68. ATP:D-fructose 6-phosphotransferase, EC 2.7.1.1, 2.7.1.2
   ATP + D-Fructose -> H+ + ADP + 6-O-phosphonato-beta-D-fructofuranose  (cytosol)
   Genes: BJKHBEAE_00916

69. ATP:D-mannose 6-phosphotransferase, EC 2.7.1.1, 2.7.1.2
   ATP + ALPHA-D-MANNOSE -> H+ + ADP + D-mannose-6-phosphate  (cytosol)
   Genes: BJKHBEAE_00916

70. ATP:D-mannose 6-phosphotransferase, EC 2.7.1.1, 2.7.1.2
   ATP + beta-D-Mannose -> H+ + ADP + D-mannose-6-phosphate  (cytosol)
   Genes: BJKHBEAE_00916

71. ATP:alpha-D-glucose 6-phosphotransferase, EC 2.7.1.1, 2.7.1.2
   ATP + ALPHA-D-GLUCOSE -> H+ + ADP + 6-O-phosphonato-alpha-D-glucopyranose  (cytosol)
   Genes: BJKHBEAE_00916

72. ATP:D-glucosamine 6-phosphotransferase, EC 2.7.1.1, 2.7.1.2
   ATP + beta-D-Glucosamine -> H+ + ADP + D-Glucosamine phosphate  (cytosol)
   Genes: BJKHBEAE_00916

73. ATP:D-fructose 6-phosphotransferase, EC 2.7.1.1, 2.7.1.2
   ATP + FRUCTOSE -> H+ + ADP + 6-O-phosphonato-beta-D-fructofuranose  (cytosol)
   Genes: BJKHBEAE_00916

Genes: BJKHBEAE_00134, BJKHBEAE_00313, BJKHBEAE_00916, BJKHBEAE_00140, BJKHBEAE_01008, BJKHBEAE_01246, BJKHBEAE_01247, BJKHBEAE_01921, BJKHBEAE_00831, BJKHBEAE_03323, BJKHBEAE_03324, BJKHBEAE_00894, BJKHBEAE_01707, BJKHBEAE_01778, BJKHBEAE_02375, BJKHBEAE_00209, BJKHBEAE_02388, BJKHBEAE_01242, BJKHBEAE_02395, BJKHBEAE_02387, BJKHBEAE_00648, BJKHBEAE_02165, BJKHBEAE_02721, BJKHBEAE_01243, BJKHBEAE_02317

Subsystem: BIFIDOSHUNT2